AGORA2 Acinetobacter nosocomialis NIPH 2119: Glycerophospholipid metabolism (part 1 of 2)
Organism: Acinetobacter nosocomialis NIPH 2119
181 reactions and 25 genes.

1. 14-methyl-hexa-decanoyl-ACP[acyl-carrier-protein] transferase, EC 2.3.1.180
   14-methyl-hexa-decanoyl-ACP + CoA <-> acyl carrier protein + fa12coa,Anteiso-C17:0 CoA Anteisoheptadecanoyl-CoA  (cytosol)
   Genes: F984_RS10970 or F984_RS14310

2. 2-methylbutanoyl-CoA[acyl-carrier-protein] transferase, EC 2.3.1.180
   2-methylbutanoyl-CoA(4-) + acyl carrier protein <-> 2-methylbutanoyl-ACP,2-methylbutyryl-ACP + CoA  (cytosol)
   Genes: F984_RS14310 or F984_RS10970

3. 12-methyl-tetra-decanoyl-ACP[acyl-carrier-protein] transferase, EC 2.3.1.180
   12-methyl-tetra-decanoyl-ACP + CoA <-> acyl carrier protein + fa4coa,Anteiso-C15:0 CoA Anteisopentadecanoyl-CoA  (cytosol)
   Genes: F984_RS10970 or F984_RS14310

4. 2-methylpropionyl-CoA[acyl-carrier-protein] transferase, EC 2.3.1.180
   acyl carrier protein + isobutyryl-CoA(4-) <-> 2-methylpropionyl-ACP,isobutyryl-ACP + CoA  (cytosol)
   Genes: F984_RS14310 or F984_RS10970

5. 14-methyl-pentadecanoyl-ACP[acyl-carrier-protein] transferase, EC 2.3.1.180
   14-methyl-pentadecanoyl-ACP + CoA <-> acyl carrier protein + fa6coa,Iso-C16:0 CoA Isohexadecanoyl-CoA  (cytosol)
   Genes: F984_RS14310 or F984_RS10970

6. 15-methyl-hexa-decanoyl-ACP[acyl-carrier-protein] transferase, EC 2.3.1.180
   15-methyl-hexa-decanoyl-ACP + CoA <-> acyl carrier protein + fa11coa, Iso-C17:0 CoA Isoheptadecanoyl-CoA  (cytosol)
   Genes: F984_RS14310 or F984_RS10970

7. 13-methyl-tetra-decanoyl-ACP[acyl-carrier-protein] transferase, EC 2.3.1.180
   13-methyl-tetra-decanoyl-ACP + CoA <-> acyl carrier protein + fa3coa,Iso-C15:0 CoA Isopentadecanoyl-CoA  (cytosol)
   Genes: F984_RS10970 or F984_RS14310

8. 12-methyl-tridecanoyl-ACP[acyl-carrier-protein] transferase, EC 2.3.1.180
   12-methyl-tridecanoyl-ACP + CoA <-> acyl carrier protein + fa1coa,Iso-C14:0 CoA Isotetradecanoyl-CoA  (cytosol)
   Genes: F984_RS10970 or F984_RS14310

9. 3-methylbutanoyl-CoA[acyl-carrier-protein] transferase, EC 2.3.1.180
   acyl carrier protein + Isovaleryl-CoA <-> 3-methylbutanoyl-ACP,isovaleryl-ACP + CoA  (cytosol)
   Genes: F984_RS14310 or F984_RS10970

10. hexadecanoyl-ACP[acyl-carrier-protein] transferase, EC 2.3.1.180
   CoA + Palmitoyl-ACP (n-C16:0ACP) <-> acyl carrier protein + Palmitoyl-CoA (n-C16:0CoA)  (cytosol)
   Genes: F984_RS14310 or F984_RS10970

11. stearyl-ACP[acyl-carrier-protein] transferase, EC 2.3.1.180
   CoA + Octadecanoyl-ACP (n-C18:0ACP) <-> acyl carrier protein + Stearoyl-CoA (n-C18:0CoA)  (cytosol)
   Genes: F984_RS14310 or F984_RS10970

12. tetradecanoyl-ACP[acyl-carrier-protein] transferase, EC 2.3.1.180
   CoA + Myristoyl-ACP (n-C14:0ACP) <-> acyl carrier protein + Tetradecanoyl-CoA (n-C14:0CoA)  (cytosol)
   Genes: F984_RS14310 or F984_RS10970

13. myristoyl-1-acylglycerol-3-phosphate O-acyltransferase, EC 2.3.1.51
   1-tetradecanoyl-sn-glycerol 3-phosphate + Tetradecanoyl-CoA (n-C14:0CoA) -> CoA + 1,2-ditetradecanoyl-sn-glycerol 3-phosphate  (cytosol)
   Genes: F984_RS20860 or F984_RS21905

14. CDP-diacylglycerol synthetase (n-C14:0), EC 2.7.7.41
   CTP + H+ + 1,2-ditetradecanoyl-sn-glycerol 3-phosphate -> CDP-1,2-ditetradecanoylglycerol + Diphosphate  (cytosol)
   Genes: F984_RS08055

15. Phosphatidylglycerol synthase (n-C14:0), EC 2.7.8.5
   CDP-1,2-ditetradecanoylglycerol + Glycerol 3-phosphate -> CMP + H+ + Phosphatidylglycerophosphate (ditetradecanoyl, n-C14:0)  (cytosol)
   Genes: F984_RS16755

16. phosphatidylglycerol phosphate phosphatase (n-C14:0), EC 3.1.3.27
   H2O + Phosphatidylglycerophosphate (ditetradecanoyl, n-C14:0) -> Phosphatidylglycerol (ditetradecanoyl, n-C14:0) + phosphate  (cytosol)
   Genes: F984_RS18805

17. myristoyl-cardiolipin synthase, EC 2.7.8.-
   2 Phosphatidylglycerol (ditetradecanoyl, n-C14:0) <-> cardiolipin (tetratetradecanoyl, n-C14:0) + Glycerol  (cytosol)
   Genes: F984_RS20865 or F984_RS09205

18. palmitoyl-cardiolipin synthase, EC 2.7.8.-
   2 Phosphatidylglycerol (dihexadecanoyl, n-C16:0) <-> cardiolipin (tetrahexadecanoyl, n-C16:0) + Glycerol  (cytosol)
   Genes: F984_RS20865 or F984_RS09205

19. stearoyl-cardiolipin synthase, EC 2.7.8.-
   2 Phosphatidylglycerol (dioctadecanoyl, n-C18:0) <-> cardiolipin (tetraoctadecanoyl, n-C18:0) + Glycerol  (cytosol)
   Genes: F984_RS20865 or F984_RS09205

20. anteisopentadecanoyl-cardiolipin synthase, EC 2.7.8.-
   2 Phosphatidylglycerol (12-methyl-tetradecanoyl, anteiso-C15) <-> cardiolipin (12-methyl-tetradecanoyl, anteiso-C15) + Glycerol  (cytosol)
   Genes: F984_RS09205 or F984_RS20865

21. anteisoheptadecanoyl-cardiolipin synthase, EC 2.7.8.-
   2 Phosphatidylglycerol (14-methyl-hexadecanoyl, anteiso-C17) <-> cardiolipin (14-methyl-hexadecanoyl, anteiso-C17) + Glycerol  (cytosol)
   Genes: F984_RS09205 or F984_RS20865

22. isotetradecanoyl-cardiolipin synthase, EC 2.7.8.-
   2 Phosphatidylglycerol (12-methyltridecanoyl, iso-C14) <-> cardiolipin (12-methyl-tridecanoyl, iso-C14) + Glycerol  (cytosol)
   Genes: F984_RS09205 or F984_RS20865

23. isopentadecanoyl-cardiolipin synthase, EC 2.7.8.-
   2 Phosphatidylglycerol (13-methyltetradecanoyl, iso-C15) <-> cardiolipin (13-methyl-tetradecanoyl, iso-C15) + Glycerol  (cytosol)
   Genes: F984_RS20865 or F984_RS09205

24. isohexadecanoyl-cardiolipin synthase, EC 2.7.8.-
   2 Phosphatidylglycerol (14-methylpentadecanoyl, iso-C16) <-> cardiolipin (14-methyl-pentadecanoyl, iso-C16) + Glycerol  (cytosol)
   Genes: F984_RS09205 or F984_RS20865

25. isoheptadecanoyl-cardiolipin synthase, EC 2.7.8.-
   2 Phosphatidylglycerol (15-methyl-hexadecanoyl, iso-C17) <-> cardiolipin (15-methyl-hexadecanoyl, iso-C17) + Glycerol  (cytosol)
   Genes: F984_RS20865 or F984_RS09205

26. Glycerol Kinase, EC 2.7.1.30
   ATP + Glycerol -> ADP + Glycerol 3-phosphate + H+  (cytosol)
   Genes: F984_RS04315

27. glycerol-3-phosphate acyltransferase (C12:0), EC 2.3.1.15
   Dodecanoyl-ACP (n-C12:0ACP) + Glycerol 3-phosphate -> 1-acyl-sn-glycerol 3-phosphate(2-) + acyl carrier protein  (cytosol)
   Genes: F984_RS20305

28. 1-tetradecanoyl-sn-glycerol 3-phosphate O-acyltransferase (n-C12:0), EC 2.3.1.51
   1-acyl-sn-glycerol 3-phosphate(2-) + Dodecanoyl-ACP (n-C12:0ACP) -> acyl carrier protein + 1,2-didodecanoyl-sn-glycerol 3-phosphate  (cytosol)
   Genes: F984_RS20860 or F984_RS21905

29. CDP-diacylglycerol synthetase (n-C12:0), EC 2.7.7.41
   CTP + H+ + 1,2-didodecanoyl-sn-glycerol 3-phosphate -> CDP-1,2-didodecanoylglycerol + Diphosphate  (cytosol)
   Genes: F984_RS08055

30. Phosphatidylglycerol synthase (n-C12:0), EC 2.7.8.5
   CDP-1,2-didodecanoylglycerol + Glycerol 3-phosphate -> CMP + H+ + Phosphatidylglycerophosphate (didodecanoyl, n-C12:0)  (cytosol)
   Genes: F984_RS16755

31. phosphatidylglycerol phosphate phosphatase (n-C14:0), EC 3.1.3.27
   H2O + Phosphatidylglycerophosphate (didodecanoyl, n-C12:0) -> Phosphatidylglycerol (didodecanoyl, n-C12:0) + phosphate  (cytosol)
   Genes: F984_RS18805

32. Phosphatidylserine syntase (n-C12:0), EC 2.7.8.8
   CDP-1,2-didodecanoylglycerol + L-serine -> CMP + H+ + phosphatidylserine (didodecanoyl, n-C12:0)  (cytosol)
   Genes: F984_RS20690

33. Phosphatidylserine decarboxylase (n-C12:0), EC 4.1.1.65
   H+ + phosphatidylserine (didodecanoyl, n-C12:0) -> CO2 + phosphatidylethanolamine (didodecanoyl, n-C12:0)  (cytosol)
   Genes: F984_RS18865

34. Lysophospholipase L1 (2-acylglycerophosphotidate, n-C12:0), EC 3.1.1.5
   1-acyl-sn-glycerol 3-phosphate(2-) + H2O -> laurate + Glycerol 3-phosphate + H+  (cytosol)
   Genes: F984_RS11820 or F984_RS05855 or F984_RS07365 or F984_RS05590 or F984_RS07025

35. glycerol-3-phosphate acyltransferase (C14:0), EC 2.3.1.15
   Glycerol 3-phosphate + Myristoyl-ACP (n-C14:0ACP) -> 1-tetradecanoyl-sn-glycerol 3-phosphate + acyl carrier protein  (cytosol)
   Genes: F984_RS20305

36. 1-tetradecanoyl-sn-glycerol 3-phosphate O-acyltransferase (n-C14:0), EC 2.3.1.51
   1-tetradecanoyl-sn-glycerol 3-phosphate + Myristoyl-ACP (n-C14:0ACP) -> acyl carrier protein + 1,2-ditetradecanoyl-sn-glycerol 3-phosphate  (cytosol)
   Genes: F984_RS20860 or F984_RS21905

37. Lysophospholipase L1 (2-acylglycerophosphotidate, n-C14:0), EC 3.1.1.5
   1-tetradecanoyl-sn-glycerol 3-phosphate + H2O -> Glycerol 3-phosphate + H+ + tetradecanoate (n-C14:0)  (cytosol)
   Genes: F984_RS07365 or F984_RS05590 or F984_RS07025 or F984_RS05855 or F984_RS11820

38. glycerol-3-phosphate acyltransferase (C14:1), EC 2.3.1.15
   Glycerol 3-phosphate + cis-tetradec-7-enoyl-[acyl-carrier protein] (n-C14:1) -> 1-tetradec-7-enoyl-sn-glycerol 3-phosphate + acyl carrier protein  (cytosol)
   Genes: F984_RS20305

39. 1-tetradec-7-enoyl-sn-glycerol 3-phosphate O-acyltransferase (n-C14:1), EC 2.3.1.51
   1-tetradec-7-enoyl-sn-glycerol 3-phosphate + cis-tetradec-7-enoyl-[acyl-carrier protein] (n-C14:1) -> acyl carrier protein + 1,2-ditetradec-7-enoyl-sn-glycerol 3-phosphate  (cytosol)
   Genes: F984_RS21905 or F984_RS20860

40. CDP-diacylglycerol synthetase (n-C14:1), EC 2.7.7.41
   CTP + H+ + 1,2-ditetradec-7-enoyl-sn-glycerol 3-phosphate -> CDP-1,2-ditetradec-7-enoylglycerol + Diphosphate  (cytosol)
   Genes: F984_RS08055

41. Phosphatidylglycerol synthase (n-C14:1), EC 2.7.8.5
   CDP-1,2-ditetradec-7-enoylglycerol + Glycerol 3-phosphate -> CMP + H+ + Phosphatidylglycerophosphate (ditetradec-7-enoyl, n-C14:1)  (cytosol)
   Genes: F984_RS16755

42. phosphatidylglycerol phosphate phosphatase (n-C14:1), EC 3.1.3.27
   H2O + Phosphatidylglycerophosphate (ditetradec-7-enoyl, n-C14:1) -> Phosphatidylglycerol (ditetradec-7-enoyl, n-C14:1) + phosphate  (cytosol)
   Genes: F984_RS18805

43. Phosphatidylserine syntase (n-C14:1), EC 2.7.8.8
   CDP-1,2-ditetradec-7-enoylglycerol + L-serine -> CMP + H+ + phosphatidylserine (ditetradec-7-enoyl, n-C14:1)  (cytosol)
   Genes: F984_RS20690

44. Phosphatidylserine decarboxylase (n-C14:1), EC 4.1.1.65
   H+ + phosphatidylserine (ditetradec-7-enoyl, n-C14:1) -> CO2 + phosphatidylethanolamine (ditetradec-7-enoyl, n-C14:1)  (cytosol)
   Genes: F984_RS18865

45. Lysophospholipase L1 (2-acylglycerophosphotidate, n-C14:1), EC 3.1.1.5
   1-tetradec-7-enoyl-sn-glycerol 3-phosphate + H2O -> Glycerol 3-phosphate + H+ + tetradecenoate (n-C14:1)  (cytosol)
   Genes: F984_RS05855 or F984_RS11820 or F984_RS05590 or F984_RS07025 or F984_RS07365

46. glycerol-3-phosphate acyltransferase (C16:0), EC 2.3.1.15
   Glycerol 3-phosphate + Palmitoyl-ACP (n-C16:0ACP) -> 1-hexadecanoyl-sn-glycerol 3-phosphate + acyl carrier protein  (cytosol)
   Genes: F984_RS20305

47. palmitoyl-1-acylglycerol-3-phosphate O-acyltransferase, EC 2.3.1.51
   1-hexadecanoyl-sn-glycerol 3-phosphate + Palmitoyl-CoA (n-C16:0CoA) -> CoA + 1,2-dihexadecanoyl-sn-glycerol 3-phosphate  (cytosol)
   Genes: F984_RS20860 or F984_RS21905

48. CDP-diacylglycerol synthetase (n-C16:0), EC 2.7.7.41
   CTP + H+ + 1,2-dihexadecanoyl-sn-glycerol 3-phosphate -> CDP-1,2-dihexadecanoylglycerol + Diphosphate  (cytosol)
   Genes: F984_RS08055

49. Phosphatidylglycerol synthase (n-C16:0), EC 2.7.8.5
   CDP-1,2-dihexadecanoylglycerol + Glycerol 3-phosphate -> CMP + H+ + Phosphatidylglycerophosphate (dihexadecanoyl, n-C16:0)  (cytosol)
   Genes: F984_RS16755

50. phosphatidylglycerol phosphate phosphatase (n-C16:0), EC 3.1.3.27
   H2O + Phosphatidylglycerophosphate (dihexadecanoyl, n-C16:0) -> Phosphatidylglycerol (dihexadecanoyl, n-C16:0) + phosphate  (cytosol)
   Genes: F984_RS18805

51. Phosphatidylserine syntase (n-C16:0), EC 2.7.8.8
   CDP-1,2-dihexadecanoylglycerol + L-serine -> CMP + H+ + phosphatidylserine (dihexadecanoyl, n-C16:0)  (cytosol)
   Genes: F984_RS20690

52. Phosphatidylserine decarboxylase (n-C16:0), EC 4.1.1.65
   H+ + phosphatidylserine (dihexadecanoyl, n-C16:0) -> CO2 + phosphatidylethanolamine (dihexadecanoyl, n-C16:0)  (cytosol)
   Genes: F984_RS18865

53. 1-hexadecanoyl-sn-glycerol 3-phosphate O-acyltransferase (n-C16:0), EC 2.3.1.51
   1-hexadecanoyl-sn-glycerol 3-phosphate + Palmitoyl-ACP (n-C16:0ACP) -> acyl carrier protein + 1,2-dihexadecanoyl-sn-glycerol 3-phosphate  (cytosol)
   Genes: F984_RS21905 or F984_RS20860

54. Lysophospholipase L1 (2-acylglycerophosphotidate, n-C16:0), EC 3.1.1.5
   1-hexadecanoyl-sn-glycerol 3-phosphate + H2O -> Glycerol 3-phosphate + H+ + Hexadecanoate (n-C16:0)  (cytosol)
   Genes: F984_RS07025 or F984_RS05590 or F984_RS07365 or F984_RS05855 or F984_RS11820

55. glycerol-3-phosphate acyltransferase (C16:1), EC 2.3.1.15
   Glycerol 3-phosphate + cis-hexadec-9-enoyl-[acyl-carrier protein] (n-C16:1) -> 1-hexadec-9-enoyl-sn-glycerol 3-phosphate + acyl carrier protein  (cytosol)
   Genes: F984_RS20305

56. 1-hexadec-7-enoyl-sn-glycerol 3-phosphate O-acyltransferase (n-C16:1), EC 2.3.1.51
   1-hexadec-9-enoyl-sn-glycerol 3-phosphate + cis-hexadec-9-enoyl-[acyl-carrier protein] (n-C16:1) -> acyl carrier protein + 1,2-dihexadec-9-enoyl-sn-glycerol 3-phosphate  (cytosol)
   Genes: F984_RS21905 or F984_RS20860

57. CDP-diacylglycerol synthetase (n-C16:1), EC 2.7.7.41
   CTP + H+ + 1,2-dihexadec-9-enoyl-sn-glycerol 3-phosphate -> CDP-1,2-dihexadec-9-enoylglycerol + Diphosphate  (cytosol)
   Genes: F984_RS08055

58. Phosphatidylglycerol synthase (n-C16:1), EC 2.7.8.5
   CDP-1,2-dihexadec-9-enoylglycerol + Glycerol 3-phosphate -> CMP + H+ + Phosphatidylglycerophosphate (dihexadec-9-enoyl, n-C16:1)  (cytosol)
   Genes: F984_RS16755

59. phosphatidylglycerol phosphate phosphatase (n-C16:1), EC 3.1.3.27
   H2O + Phosphatidylglycerophosphate (dihexadec-9-enoyl, n-C16:1) -> Phosphatidylglycerol (dihexadec-9-enoyl, n-C16:1) + phosphate  (cytosol)
   Genes: F984_RS18805

60. Phosphatidylserine syntase (n-C16:1), EC 2.7.8.8
   CDP-1,2-dihexadec-9-enoylglycerol + L-serine -> CMP + H+ + phosphatidylserine (dihexadec-9-enoyl, n-C16:1)  (cytosol)
   Genes: F984_RS20690

61. Phosphatidylserine decarboxylase (n-C16:1), EC 4.1.1.65
   H+ + phosphatidylserine (dihexadec-9-enoyl, n-C16:1) -> CO2 + phosphatidylethanolamine (dihexadec-9enoyl, n-C16:1)  (cytosol)
   Genes: F984_RS18865

62. Lysophospholipase L1 (2-acylglycerophosphotidate, n-C16:1), EC 3.1.1.5
   1-hexadec-9-enoyl-sn-glycerol 3-phosphate + H2O -> Glycerol 3-phosphate + H+ + Hexadecenoate (n-C16:1)  (cytosol)
   Genes: F984_RS07025 or F984_RS05590 or F984_RS07365 or F984_RS11820 or F984_RS05855

63. glycerol-3-phosphate acyltransferase (C18:0), EC 2.3.1.15
   Glycerol 3-phosphate + Octadecanoyl-ACP (n-C18:0ACP) -> 1-octadecanoyl-sn-glycerol 3-phosphate + acyl carrier protein  (cytosol)
   Genes: F984_RS20305

64. stearoyl-1-acylglycerol-3-phosphate O-acyltransferase, EC 2.3.1.51
   1-octadecanoyl-sn-glycerol 3-phosphate + Stearoyl-CoA (n-C18:0CoA) -> CoA + 1,2-dioctadecanoyl-sn-glycerol 3-phosphate  (cytosol)
   Genes: F984_RS20860 or F984_RS21905

65. CDP-diacylglycerol synthetase (n-C18:0), EC 2.7.7.41
   CTP + H+ + 1,2-dioctadecanoyl-sn-glycerol 3-phosphate -> CDP-1,2-dioctadecanoylglycerol + Diphosphate  (cytosol)
   Genes: F984_RS08055

66. Phosphatidylglycerol synthase (n-C18:0), EC 2.7.8.5
   CDP-1,2-dioctadecanoylglycerol + Glycerol 3-phosphate -> CMP + H+ + Phosphatidylglycerophosphate (dioctadecanoyl, n-C18:0)  (cytosol)
   Genes: F984_RS16755

67. phosphatidylglycerol phosphate phosphatase (n-C18:0), EC 3.1.3.27
   H2O + Phosphatidylglycerophosphate (dioctadecanoyl, n-C18:0) -> Phosphatidylglycerol (dioctadecanoyl, n-C18:0) + phosphate  (cytosol)
   Genes: F984_RS18805

68. Phosphatidylserine syntase (n-C18:0), EC 2.7.8.8
   CDP-1,2-dioctadecanoylglycerol + L-serine -> CMP + H+ + phosphatidylserine (dioctadecanoyl, n-C18:0)  (cytosol)
   Genes: F984_RS20690

69. Phosphatidylserine decarboxylase (n-C18:0), EC 4.1.1.65
   H+ + phosphatidylserine (dioctadecanoyl, n-C18:0) -> CO2 + phosphatidylethanolamine (dioctadecanoyl, n-C18:0)  (cytosol)
   Genes: F984_RS18865

70. 1-octadecanoyl-sn-glycerol 3-phosphate O-acyltransferase (n-C18:0), EC 2.3.1.51
   1-octadecanoyl-sn-glycerol 3-phosphate + Octadecanoyl-ACP (n-C18:0ACP) -> acyl carrier protein + 1,2-dioctadecanoyl-sn-glycerol 3-phosphate  (cytosol)
   Genes: F984_RS21905 or F984_RS20860

71. Lysophospholipase L1 (2-acylglycerophosphotidate, n-C18:0), EC 3.1.1.5
   1-octadecanoyl-sn-glycerol 3-phosphate + H2O -> Glycerol 3-phosphate + H+ + octadecanoate (n-C18:0)  (cytosol)
   Genes: F984_RS07025 or F984_RS05590 or F984_RS07365 or F984_RS05855 or F984_RS11820

72. glycerol-3-phosphate acyltransferase (C18:1), EC 2.3.1.15
   Glycerol 3-phosphate + cis-octadec-11-enoyl-[acyl-carrier protein] (n-C18:1) -> 1-octadec-11-enoyl-sn-glycerol 3-phosphate + acyl carrier protein  (cytosol)
   Genes: F984_RS20305

73. 1-octadec-7-enoyl-sn-glycerol 3-phosphate O-acyltransferase (n-C18:1), EC 2.3.1.51
   1-octadec-11-enoyl-sn-glycerol 3-phosphate + cis-octadec-11-enoyl-[acyl-carrier protein] (n-C18:1) -> acyl carrier protein + 1,2-dioctadec-11-enoyl-sn-glycerol 3-phosphate  (cytosol)
   Genes: F984_RS20860 or F984_RS21905

74. CDP-diacylglycerol synthetase (n-C18:1), EC 2.7.7.41
   CTP + H+ + 1,2-dioctadec-11-enoyl-sn-glycerol 3-phosphate -> CDP-1,2-dioctadec-11-enoylglycerol + Diphosphate  (cytosol)
   Genes: F984_RS08055

75. Phosphatidylglycerol synthase (n-C18:1), EC 2.7.8.5
   CDP-1,2-dioctadec-11-enoylglycerol + Glycerol 3-phosphate -> CMP + H+ + Phosphatidylglycerophosphate (dioctadec-11-enoyl, n-C18:1)  (cytosol)
   Genes: F984_RS16755

76. phosphatidylglycerol phosphate phosphatase (n-C18:1), EC 3.1.3.27
   H2O + Phosphatidylglycerophosphate (dioctadec-11-enoyl, n-C18:1) -> Phosphatidylglycerol (dioctadec-11-enoyl, n-C18:1) + phosphate  (cytosol)
   Genes: F984_RS18805

77. Phosphatidylserine syntase (n-C18:1), EC 2.7.8.8
   CDP-1,2-dioctadec-11-enoylglycerol + L-serine -> CMP + H+ + phosphatidylserine (dioctadec-11-enoyl, n-C18:1)  (cytosol)
   Genes: F984_RS20690

78. Phosphatidylserine decarboxylase (n-C18:1), EC 4.1.1.65
   H+ + phosphatidylserine (dioctadec-11-enoyl, n-C18:1) -> CO2 + phosphatidylethanolamine (dioctadec-11-enoyl, n-C18:1)  (cytosol)
   Genes: F984_RS18865

79. Lysophospholipase L1 (2-acylglycerophosphotidate, n-C18:1), EC 3.1.1.5
   1-octadec-11-enoyl-sn-glycerol 3-phosphate + H2O -> Glycerol 3-phosphate + H+ + octadecenoate (n-C18:1)  (cytosol)
   Genes: F984_RS05590 or F984_RS07025 or F984_RS07365 or F984_RS05855 or F984_RS11820

80. anteisopentadecanoyl-glycerol-3-phosphate O-acyltransferase, EC 2.3.1.15
   fa4coa,Anteiso-C15:0 CoA Anteisopentadecanoyl-CoA + Glycerol 3-phosphate + H+ -> 1-anteisopentadecanoyl-sn-glycerol 3-phosphate (12-methyl-tetradecanoyl, anteiso-C15) + CoA  (cytosol)
   Genes: F984_RS20305

81. anteisopentadecanoyl-1-acylglycerol-3-phosphate O-acyltransferase, EC 2.3.1.51
   1-anteisopentadecanoyl-sn-glycerol 3-phosphate (12-methyl-tetradecanoyl, anteiso-C15) + fa4coa,Anteiso-C15:0 CoA Anteisopentadecanoyl-CoA -> CoA + H+ + 1,2-dianteisopentadecanoyl-sn-glycerol 3-phosphate (12-methyl-tetradecanoyl, anteiso-C15)  (cytosol)
   Genes: F984_RS21905 or F984_RS20860

82. anteisopentadecanoyl-phosphatidate cytidylyltransferase, EC 2.7.7.41
   CTP + H+ + 1,2-dianteisopentadecanoyl-sn-glycerol 3-phosphate (12-methyl-tetradecanoyl, anteiso-C15) -> CDP-1,2-dianteisopentadecanoylglycerol (12-methyl-tetradecanoyl, anteiso-C15) + Diphosphate  (cytosol)
   Genes: F984_RS08055

83. anteisopentadecanoyl-CDPdiacylglycerolsn-glycerol-3-phosphate 3-phosphatidyltransferase, EC 2.7.8.5
   CDP-1,2-dianteisopentadecanoylglycerol (12-methyl-tetradecanoyl, anteiso-C15) + Glycerol 3-phosphate -> CMP + H+ + Phosphatidylglycerophosphate (12-methyl-tetradecanoyl, anteiso-C15)  (cytosol)
   Genes: F984_RS16755

84. anteisopentadecanoyl-Phosphatidylglycerophosphate phosphohydrolase, EC 3.1.3.27
   H2O + Phosphatidylglycerophosphate (12-methyl-tetradecanoyl, anteiso-C15) -> Phosphatidylglycerol (12-methyl-tetradecanoyl, anteiso-C15) + phosphate  (cytosol)
   Genes: F984_RS18805

85. anteisopentadecanoyl-CDPdiacylglycerol-serine O-phosphatidyltransferase, EC 2.7.8.8
   CDP-1,2-dianteisopentadecanoylglycerol (12-methyl-tetradecanoyl, anteiso-C15) + L-serine -> CMP + H+ + Phosphatidylserine (12-methyl-tetradecanoyl, anteiso-C15)  (cytosol)
   Genes: F984_RS20690

86. anteisopentadecanoyl-phosphatidylserine decarboxylase, EC 4.1.1.65
   H+ + Phosphatidylserine (12-methyl-tetradecanoyl, anteiso-C15) -> CO2 + Phosphatidylethanolamine (12-methyl-tetradecanoyl, anteiso-C15)  (cytosol)
   Genes: F984_RS18865

87. anteisoheptadecanoyl-glycerol-3-phosphate O-acyltransferase, EC 2.3.1.15
   fa12coa,Anteiso-C17:0 CoA Anteisoheptadecanoyl-CoA + Glycerol 3-phosphate -> 1-anteisoheptadecanoyl-sn-glycerol 3-phosphate (14-methyl-hexadecanoyl, anteiso-C17) + CoA  (cytosol)
   Genes: F984_RS20305

88. anteisoheptadecanoyl-1-acylglycerol-3-phosphate O-acyltransferase, EC 2.3.1.51
   1-anteisoheptadecanoyl-sn-glycerol 3-phosphate (14-methyl-hexadecanoyl, anteiso-C17) + fa12coa,Anteiso-C17:0 CoA Anteisoheptadecanoyl-CoA -> CoA + 1,2-dianteisoheptadecanoyl-sn-glycerol 3-phosphate (14-methyl-hexadecanoyl, anteiso-C17)  (cytosol)
   Genes: F984_RS20860 or F984_RS21905

89. anteisoheptadecanoyl-phosphatidate cytidylyltransferase, EC 2.7.7.41
   CTP + H+ + 1,2-dianteisoheptadecanoyl-sn-glycerol 3-phosphate (14-methyl-hexadecanoyl, anteiso-C17) -> CDP-1,2-dianteisoheptadecanoylglycerol (14-methyl-hexadecanoyl, anteiso-C17) + Diphosphate  (cytosol)
   Genes: F984_RS08055

90. anteisoheptadecanoyl-CDPdiacylglycerolsn-glycerol-3-phosphate 3-phosphatidyltransferase, EC 2.7.8.5
   CDP-1,2-dianteisoheptadecanoylglycerol (14-methyl-hexadecanoyl, anteiso-C17) + Glycerol 3-phosphate -> CMP + H+ + Phosphatidylglycerophosphate (14-methyl-hexadecanoyl, anteiso-C17)  (cytosol)
   Genes: F984_RS16755

91. anteisoheptadecanoyl-Phosphatidylglycerophosphate phosphohydrolase, EC 3.1.3.27
   H2O + Phosphatidylglycerophosphate (14-methyl-hexadecanoyl, anteiso-C17) -> Phosphatidylglycerol (14-methyl-hexadecanoyl, anteiso-C17) + phosphate  (cytosol)
   Genes: F984_RS18805

92. anteisoheptadecanoyl-CDPdiacylglycerol-serine O-phosphatidyltransferase, EC 2.7.8.8
   CDP-1,2-dianteisoheptadecanoylglycerol (14-methyl-hexadecanoyl, anteiso-C17) + L-serine -> CMP + H+ + Phosphatidylserine (14-methyl-hexadecanoyl, anteiso-C17)  (cytosol)
   Genes: F984_RS20690

93. anteisoheptadecanoyl-phosphatidylserine decarboxylase, EC 4.1.1.65
   H+ + Phosphatidylserine (14-methyl-hexadecanoyl, anteiso-C17) -> CO2 + Phosphatidylethanolamine (14-methyl-hexadecanoyl, anteiso-C17)  (cytosol)
   Genes: F984_RS18865

94. isotetradecanoyl-glycerol-3-phosphate O-acyltransferase, EC 2.3.1.15
   Glycerol 3-phosphate + H+ + fa1coa,Iso-C14:0 CoA Isotetradecanoyl-CoA -> 1-isotetradecanoyl-sn-glycerol 3-phosphate (12-methyl-tridecanoyl, iso-C14) + CoA  (cytosol)
   Genes: F984_RS20305

95. isotetradecanoyl-1-acylglycerol-3-phosphate O-acyltransferase, EC 2.3.1.51
   1-isotetradecanoyl-sn-glycerol 3-phosphate (12-methyl-tridecanoyl, iso-C14) + fa1coa,Iso-C14:0 CoA Isotetradecanoyl-CoA -> CoA + H+ + 1,2-diisotetradecanoyl-sn-glycerol 3-phosphate (12-methyl-tridecanoyl, iso-C14)  (cytosol)
   Genes: F984_RS20860 or F984_RS21905